One subsystem of output_orthofinder_from_ec042 (PaulineGHG/aucomana), a genome-scale metabolic model of an organism or community that the file does not name: 16 reactions and 32 genes.

1. Acetate kinase
   ATP + acetate ⇌ ADP + acetyl phosphate  (cytosol)
   Genes: (SF3155) or (SF2372)

2. phosphate acetyltransferase
   phosphate + acetyl-CoA ⇌ acetyl phosphate + CoA  (cytosol)
   Genes: SF2373

3. aldehyde-alcohol dehydrogenase [includes: alcohol dehydrogenase; acetaldehyde dehydrogenase [acetylating]]
   ethanol + NAD+ ⇌ acetaldehyde + NADH + H+  (cytosol)
   Genes: (SF3627) or (SF1240) or (SF1747)

4. aldehyde-alcohol dehydrogenase [includes: alcohol dehydrogenase; acetaldehyde dehydrogenase [acetylating]]
   acetaldehyde + CoA + NAD+ ⇌ acetyl-CoA + NADH + H+  (cytosol)
   Genes: SF1240

5. citrate synthase
   acetyl-CoA + H2O + oxaloacetate → citrate + CoA + H+  (cytosol)
   Genes: SF0577

6. aconitate hydratase 1 (citrate hydro-lyase 1)
   citrate ⇌ cis-aconitate + H2O  (cytosol)
   Genes: (SF0892) or (SF1280) or (SF0115)

7. cis-aconitate hydratase
   cis-aconitate + H2O ⇌ D-threo-isocitrate  (cytosol)
   Genes: (SF0892) or (SF1280) or (SF0115)

8. isocitrate dehydrogenase [NADP]
   D-threo-isocitrate + NADP+ ⇌ 2-oxoglutarate + CO2 + NADPH  (cytosol)
   Genes: SF1155

9. formate acetyltransferase 2
   formate + acetyl-CoA ⇌ pyruvate + CoA  (cytosol)
   Genes: (SF0773) or (SF0898) or (SF4028)

10. D-lactate dehydrogenase
   (R)-lactate + NAD+ ⇌ pyruvate + NADH + H+  (cytosol)
   Genes: (SF2218) or (SF1814)

11. formate hydrogenlyase
   H+ + formate → CO2 + H2  (cytosol)
   Genes: (SF2738) or (SF2741) or (SF2740) or (SF2739)

12. fumarate hydratase class I, anaerobic
   (S)-malate ⇌ H2O + fumarate  (cytosol)
   Genes: (SF1634) or (SF1635) or (SF4101)

13. fumarate reductase
   a menaquinol + fumarate ⇌ a menaquinone + succinate  (cytosol)
   Genes: (SF4311) or (SF4309) or (SF4310) or (SF4312)

14. NAD-dependent malic enzyme
   (S)-malate + NAD+ ⇌ oxaloacetate + NADH + H+  (cytosol)
   Genes: (SF3276) or (SF1746)

15. phosphoenolpyruvate carboxylase
   phosphoenolpyruvate + hydrogencarbonate → phosphate + oxaloacetate  (cytosol)
   Genes: SF4033

16. pyruvate kinase I
   phosphoenolpyruvate + ADP + H+ → pyruvate + ATP  (cytosol)
   Genes: (SF1864) or (SF1705)

Subsystem: mixed acid fermentation